Roseibacterium-elongatum (paromita98/RECONSTRUCTION-OF-GENOME-SCALE-METABOLIC-MODEL): ethylmalonyl-CoA pathway
Organism: Roseicyclus elongatus
20 reactions and 16 genes.

- ATP + CoA + L-Malate -> Phosphate + ADP + Malyl-CoA in the cytosol. (S)-Malate:CoA ligase (ADP-forming) (EC 6.2.1.9), encoded by (NZ_CP004372_1_1671487_1672677 or NZ_CP004372_1_2182905_2184026) and (NZ_CP004372_1_1672686_1673549 or NZ_CP004372_1_2184096_2184971).
- Malyl-CoA <-> Glyoxalate + Acetyl-CoA in the cytosol. (3S)-3-carboxy-3-hydroxypropanoyl-CoA glyoxylate-lyase (acetyl-CoA-forming) (EC 4.1.3.24), encoded by NZ_CP004372_1_1438303_1439256 or NZ_CP004372_1_2181912_2182844.
- 2 Acetyl-CoA <-> CoA + Acetoacetyl-CoA in the cytosol. Acetyl-CoA:acetyl-CoA C-acetyltransferase (EC 2.3.1.9), encoded by NZ_CP004372_1_2277660_2278862 or NZ_CP004372_1_3500904_3502112 or NZ_CP004372_1_807003_805837 or NZ_CP004372_1_977995_976835.
- H+ + NADPH + Acetoacetyl-CoA -> NADP + (R)-3-Hydroxybutanoyl-CoA in the cytosol. (R)-3-Hydroxybutanoyl-CoA:NADP+ oxidoreductase (EC 1.1.1.36), encoded by NZ_CP004372_1_2295859_2297715 or NZ_CP004372_1_3503063_3505222.
- (R)-3-Hydroxybutanoyl-CoA <-> H2O + Crotonyl-CoA in the cytosol. (3R)-3-Hydroxybutanoyl-CoA hydro-lyase (EC 4.2.1.55), no gene assigned.
- (S)-3-Hydroxybutyryl-CoA <-> H2O + Crotonyl-CoA in the cytosol. (S)-3-Hydroxybutanoyl-CoA hydro-lyase (EC 4.2.1.55), no gene assigned.
- H2O + H+ + Crotonyl-CoA <-> 3-Hydroxybutanoyl-CoA in the cytosol. rxn03874 (EC 4.2.1.55), no gene assigned.
- 5 H+ + CO2 + NADPH + Crotonyl-CoA -> NADP + Ethylmalonyl-CoA in the cytosol. ethylmalonyl-CoA:NADP+ oxidoreductase (decarboxylating) (EC 1.3.1.85), encoded by NZ_CP004372_1_1651761_1650472.
- 2 H+ + NADPH + Acetoacetyl-CoA -> NADP + 3-Hydroxybutanoyl-CoA in the cytosol. (S)-3-Hydroxybutanoyl-CoA:NADP+ oxidoreductase (EC 1.1.1.36), encoded by NZ_CP004372_1_2295859_2297715 or NZ_CP004372_1_3503063_3505222 or NZ_CP004372_1_1494604_1493771.
- NAD + M_3_Hydroxybutyryl_CoA <-> 2 H+ + NADH + Acetoacetyl-CoA in the cytosol. 3_Hydroxybutyryl_CoA_reductase (EC 1.1.1.36), encoded by NZ_CP004372_1_2295859_2297715 or NZ_CP004372_1_3503063_3505222.
- Acetyl-CoA + Butyryl-CoA <-> CoA + 3-Oxohexanoyl-CoA in the cytosol. butanoyl-CoA:acetyl-CoA C-butanoyltransferase (EC 2.3.1.9, 2.3.1.16), encoded by NZ_CP004372_1_2277660_2278862.
- H+ + NADPH + 3-Oxohexanoyl-CoA <-> NADP + (R)-Hydroxyhexanoyl-CoA in the cytosol. (3R)-3-Hydroxyacyl-CoA:NADP+ oxidoreductase (EC 1.1.1.36), encoded by NZ_CP004372_1_2295859_2297715 or NZ_CP004372_1_3503063_3505222.
- H+ + Glyoxalate + Propionyl-CoA <-> L-erythro-3-Methylmalyl-CoA in the cytosol. L-erythro-3-Methylmalyl-CoA glyoxylate-lyase (propanoyl-CoA-forming) (EC 4.1.3.24), encoded by NZ_CP004372_1_1438303_1439256 or NZ_CP004372_1_2181912_2182844.
- L-erythro-3-Methylmalyl-CoA <-> H2O + Mesaconyl-CoA in the cytosol. rxn03440 (EC 4.2.1.148), encoded by NZ_CP004372_1_1665724_1664702.
- L-methylmalonyl-CoA <-> D-methylmalonyl-CoA in the cytosol. Methylmalonyl-CoA epimerase (EC 5.1.99.1), encoded by NZ_CP004372_1_72079_71678.
- NADP + (R)-3-Hydroxyacyl-CoA <-> H+ + NADPH + 3-Oxoacyl-CoA in the cytosol. (3R)-3-Hydroxyacyl-CoA:NADP+ oxidoreductase (EC 1.1.1.36), encoded by NZ_CP004372_1_2295859_2297715 or NZ_CP004372_1_3503063_3505222.
- H+ + NADPH + 3-Oxodecanoyl-CoA <-> NADP + (R)-Hydroxydecanoyl-CoA in the cytosol. (3R)-3-Hydroxyacyl-CoA:NADP+ oxidoreductase (EC 1.1.1.36), encoded by NZ_CP004372_1_2295859_2297715 or NZ_CP004372_1_3503063_3505222.
- H+ + NADPH + 3-Oxododecanoyl-CoA <-> NADP + (R)-3-Hydroxydodecanoyl-CoA in the cytosol. (R)-Hydroxyacyl-CoA:NADP oxidoreductase (EC 1.1.1.36), encoded by NZ_CP004372_1_2295859_2297715 or NZ_CP004372_1_3503063_3505222.
- H+ + NADPH + 3-Oxotetradecanoyl-CoA <-> NADP + (R)-3-hydroxytetradecanoyl-coa in the cytosol. (3R)-3-Hydroxyacyl-CoA:NADP+ oxidoreductase (EC 1.1.1.36), encoded by NZ_CP004372_1_2295859_2297715 or NZ_CP004372_1_3503063_3505222.
- H+ + NADPH + 3-Oxooctanoyl-CoA <-> NADP + (R)-Hydroxyoctanoyl-CoA in the cytosol. (3R)-3-Hydroxyacyl-CoA:NADP+ oxidoreductase (EC 1.1.1.36), encoded by NZ_CP004372_1_2295859_2297715 or NZ_CP004372_1_3503063_3505222.

Genes: NZ_CP004372_1_2277660_2278862, NZ_CP004372_1_3500904_3502112, NZ_CP004372_1_807003_805837, NZ_CP004372_1_977995_976835, NZ_CP004372_1_1438303_1439256, NZ_CP004372_1_2181912_2182844, NZ_CP004372_1_1671487_1672677, NZ_CP004372_1_2182905_2184026, NZ_CP004372_1_1672686_1673549, NZ_CP004372_1_2184096_2184971, NZ_CP004372_1_2295859_2297715, NZ_CP004372_1_3503063_3505222, NZ_CP004372_1_72079_71678, NZ_CP004372_1_1665724_1664702, NZ_CP004372_1_1494604_1493771, NZ_CP004372_1_1651761_1650472